Mycoplasma_pulmonis_UAB_CTIP_SEED_model (yw595/SEED), a genome-scale metabolic model of Mycoplasmopsis pulmonis UAB CTIP: subsystems with one or two reactions
The model file names no subsystems; reactions are grouped by the subsystem or pathway that their identifiers have in BiGG, VMH, KEGG or MetaCyc, so a group may be only a fragment of its pathway.

Serine-glyoxylate cycle
1. 5,10-Methenyltetrahydrofolate 5-hydrolase(decyclizing) (rxn01211), EC 6.3.4.3
   H2O + 5-10-Methenyltetrahydrofolate <-> H+ + 10-Formyltetrahydrofolate  (cytosol)
   Genes: peg.258

Maltose and Maltodextrin Utilization
1. Maltose:orthophosphate 1-beta-D-glucosyltransferase (rxn01132), EC 2.4.1.8
   Phosphate + H+ + Maltose <-> D-Glucose + beta-D-Glucose 1-phosphate  (cytosol)
   Genes: peg.634
2. beta-D-Glucose 1-phosphate 1,6-phosphomutase (rxn01967), EC 5.4.2.6
   beta-D-Glucose 1-phosphate <-> beta-D-Glucose 6-phosphate  (cytosol)
   Genes: peg.635

Propanediol utilization
1. acetyl-CoA:phosphate acetyltransferase (rxn00670), EC 2.3.1.8
   Phosphate + H+ + Propionyl-CoA <-> CoA + Propionyl phosphate  (cytosol)
   Genes: peg.237

Fermentations: Mixed acid
1. ATP:acetate phosphotransferase (rxn00225), EC 2.7.2.15
   ATP + Acetate + H+ <-> ADP + Acetylphosphate  (cytosol)
   Genes: peg.238

De Novo Purine Biosynthesis
1. ATP:D-ribose-5-phosphate pyrophosphotransferase (rxn00770), EC 2.7.6.1
   ATP + ribose-5-phosphate <-> AMP + PRPP  (cytosol)
   Genes: peg.127

Glutathione metabolism
1. membrane alanyl aminopeptidase (rxn00650), EC 3.4.11.2
   H2O + Cys-Gly <-> Glycine + L-Cysteine  (cytosol)
   Genes: (peg.488) or (peg.566) or (peg.726)

TCA Cycle
1. Dihydrolipoamide:NAD+ oxidoreductase (rxn01241), EC 1.8.1.4
   NAD + Dihydrolipoamide <-> NADH + H+ + Lipoamide  (cytosol)
   Genes: peg.761

Threonine anaerobic catabolism gene cluster
1. ATP:acetate phosphotransferase (rxn00985), EC 2.7.2.1
   ATP + H+ + Propionate <-> ADP + Propionyl phosphate  (cytosol)
   Genes: peg.238

Fructose and mannose metabolism
1. D-Fructose 1-phosphate D-glyceraldehyde-3-phosphate-lyase (rxn01870), EC 4.1.2.13
   D-fructose-1-phosphate <-> Glycerone-phosphate + D-Glyceraldehyde  (cytosol)
   Genes: peg.110

Sialic Acid Metabolism
1. N-Acetyl-D-glucosamine 6-phosphate 2-epimerase (rxn01506), EC 5.1.3.9
   N-Acetyl-D-glucosamine 6-phosphate <-> N-Acetylmannosamine 6-phosphate  (cytosol)
   Genes: peg.363

Pyruvate metabolism I: anaplerotic reactions, PEP
1. ATP:pyruvate O2-phosphotransferase (rxn00148), EC 2.7.1.40
   ATP + Pyruvate <-> ADP + Phosphoenolpyruvate  (cytosol)
   Genes: peg.240

Methionine Biosynthesis
1. ATP:L-methione S-adenosyltransferase (rxn00126), EC 2.5.1.6
   H2O + ATP + L-Methionine -> Phosphate + PPi + S-Adenosyl-L-methionine  (cytosol)
   Genes: peg.702

Glu-tRNA(Gln) transamidation
1. L-Glutamate:tRNA(Glu) ligase (AMP-forming) (rxn06937), EC 6.1.1.24
   ATP + L-Glutamate + H+ + tRNA-Glu -> PPi + AMP + L-Glutamyl-tRNA-Glu  (cytosol)
   Genes: peg.682

Glycine, serine and threonine metabolism
1. glycine:lipoylprotein oxidoreductase (decarboxylating and (rxn06377), EC 1.4.4.2
   Glycine + H+ + Lipoylprotein -> CO2 + S-Aminomethyldihydrolipoylprotein  (cytosol)
   Genes: GAPFILLING
2. S-aminomethyldihydrolipoylprotein:(6S)-tetrahydrofolate (rxn06600), EC 2.1.2.10
   Tetrahydrofolate + S-Aminomethyldihydrolipoylprotein -> NH3 + 5-10-Methylenetetrahydrofolate + Dihydrolipolprotein  (cytosol)
   Genes: peg.441

Glycine cleavage system
1. dihydrolipoylprotein:NAD+ oxidoreductase (rxn06493), EC 1.8.1.4
   NAD + Dihydrolipolprotein <-> NADH + H+ + Lipoylprotein  (cytosol)
   Genes: (peg.21) or (peg.441)

Fatty Acid Biosynthesis FASII
1. CoA:apo-[acyl-carrier-protein] pantetheinephosphotransferase (rxn06023), EC 2.7.8.-, 2.7.8.7
   CoA + apo-ACP <-> Adenosine 3-5-bisphosphate + ACP  (cytosol)
   Genes: peg.113

Fermentations: Lactate
1. (S)-Lactate:NAD+ oxidoreductase (rxn00499), EC 1.1.1.27
   NAD + L-Lactate <-> NADH + Pyruvate + H+  (cytosol)
   Genes: peg.759

D-ribose utilization
1. D-Ribose-5-phosphate ketol-isomerase (rxn00777), EC 5.3.1.6
   ribose-5-phosphate <-> D-Ribulose5-phosphate  (cytosol)
   Genes: peg.612

(aminomethyl)phosphonate degradation
1. Pyrophosphate phosphohydrolase (rxn00001), EC 3.6.1.1
   H2O + PPi -> 2 Phosphate + 2 H+  (cytosol)
   Genes: peg.470

Glycolysis / Gluconeogenesis
1. alpha-D-Glucose 6-phosphate ketol-isomerase (rxn01977), EC 5.1.3.15
   D-glucose-6-phosphate <-> beta-D-Glucose 6-phosphate  (cytosol)
   Genes: peg.131
2. D-glyceraldehyde 3-phosphate:NADP+ oxidoreductase (rxn00779), EC 1.2.1.9
   H2O + NADP + Glyceraldehyde3-phosphate <-> NADPH + 2 H+ + 3-Phosphoglycerate  (cytosol)
   Genes: GAPFILLING

Lipoic acid metabolism
1. ATP:lipoate adenylyltransferase (rxn07584), EC 2.7.7.63
   ATP + H+ + Lipoate <-> PPi + Lipoyl-AMP  (cytosol)
   Genes: (peg.32) or (peg.443)

Mannitol Utilization
1. D-Mannitol-1-phosphate:NAD+ 5-oxidoreductase (rxn00546), EC 1.1.1.17
   NAD + D-mannitol-1-phosphate <-> NADH + H+ + D-fructose-6-phosphate  (cytosol)
   Genes: peg.750

Pyridoxin (Vitamin B6) Biosynthesis
1. D-erythrose 4-phosphate:NAD+ oxidoreductase (rxn01331), EC 1.2.1.72
   H2O + NAD + D-Erythrose4-phosphate <-> NADH + 2 H+ + 4-Phosphoerythronate  (cytosol)
   Genes: peg.46

ATP biosynthesis
1. ATP synthase (four protons for one ATP) (rxn10042), EC 3.6.3.14, 7.1.2.2
   ADP [cytosol] + Phosphate [cytosol] + 4 H+ [extracellular] <-> H2O [cytosol] + ATP [cytosol] + 3 H+ [cytosol]
   Genes: peg.699 and peg.700

sedoheptulose bisphosphate bypass
1. ATP:Sedoheptulose 7-phosphate 1-phosphotransferase (rxn01343), EC 2.7.1.11
   ATP + Sedoheptulose7-phosphate <-> ADP + Sedoheptulose 1,7-bisphosphate  (cytosol)
   Genes: peg.601

superpathway of phospholipid biosynthesis I (bacteria)
1. stearoyl-glycerol-3-phosphate O-acyltransferase (rxn10204), EC 2.3.1.15
   Glycerol-3-phosphate + strcoa -> CoA + 1-octadecanoyl-sn-glycerol 3-phosphate  (cytosol)
   Genes: peg.162 and peg.295

Trehalose Biosynthesis
1. alpha,alpha-Trehalose:orthophosphate beta-D-glucosyltransferase (rxn01966), EC 2.4.1.64
   Phosphate + H+ + TRHL <-> D-Glucose + beta-D-Glucose 1-phosphate  (cytosol)
   Genes: peg.634

D-Tagatose and Galactitol Utilization
1. ATP:D-tagatose-6-phosphate 1-phosphotransferase (rxn02314), EC 2.7.1.144
   ATP + D-Tagatose 6-phosphate <-> ADP + D-Tagatose 1,6-biphosphate  (cytosol)
   Genes: peg.601

glycerol degradation I
1. glycerol transport in/out via diffusion reversible (rxn05581)
   Glycerol [cytosol] <-> Glycerol [extracellular]
   Genes: peg.222

Cysteine and methionine metabolism
1. L-methionine:oxidized-thioredoxin S-oxidoreductase (rxn06077), EC 1.8.4.13
   H2O + L-Methionine + trdox <-> L-Methionine S-oxide + trdrd  (cytosol)
   Genes: peg.778

Chitin and N-acetylglucosamine utilization
1. N-Acetyl-D-glucosamine-6-phosphate amidohydrolase (rxn01484), EC 3.5.1.25
   H2O + N-Acetyl-D-glucosamine 6-phosphate <-> Acetate + D-Glucosamine phosphate  (cytosol)
   Genes: peg.369

Hexitol degradation
1. ATP:D-fructose-6-phosphate 1-phosphotransferase (rxn00545), EC 2.7.1.11
   ATP + D-fructose-6-phosphate <-> ADP + D-fructose-1,6-bisphosphate  (cytosol)
   Genes: peg.601

Calvin-Benson cycle
1. Sedoheptulose 1,7-bisphosphate D-glyceraldehyde-3-phosphate-lyase (rxn01334), EC 4.1.2.13
   Sedoheptulose 1,7-bisphosphate <-> Glycerone-phosphate + D-Erythrose4-phosphate  (cytosol)
   Genes: peg.110

Valine, leucine and isoleucine biosynthesis
1. 2-Oxo-4-methyl-3-carboxypentanoate decarboxylation (rxn01208)
   H+ + 2-isopropyl-3-oxosuccinate -> CO2 + 4MOP  (cytosol)
   Genes: none (spontaneous)

Arginine and proline metabolism
1. L-glutamate 5-semialdehyde dehydratase (spontaneous) (rxn02374)
   L-Glutamate5-semialdehyde -> H2O + H+ + 1-Pyrroline-5-carboxylate  (cytosol)
   Genes: none (spontaneous)

Vitamin B6 metabolism
1. rxn05116
   H+ + 2-Amino-3-oxo-4-phosphonooxybutyrate -> CO2 + 3-Amino-2-oxopropyl phosphate  (cytosol)
   Genes: none (spontaneous)
2. rxn05144
   L-Glutamine + Glyceraldehyde3-phosphate + D-Ribulose5-phosphate -> 3 H2O + Phosphate + Pyridoxal phosphate + L-Glutamate + 2 H+  (cytosol)
   Genes: GAPFILLING

Lysine biosynthesis
1. rxn03012, EC 3.5.99.-
   L-2-Amino-6-oxopimelate -> H2O + H+ + tetrahydrodipicolinate  (cytosol)
   Genes: none (spontaneous)

Nitrogen metabolism
1. carbamate hydro-lyase (rxn05064), EC 4.2.1.104
   2 H+ + Carbamate <-> CO2 + NH3  (cytosol)
   Genes: none (spontaneous)

aminopropanol phosphate biosynthesis II
1. L-2-amino-3-oxobutanoate decarboxylation (spontaneous) (rxn02666)
   H+ + L-2-Amino-acetoacetate -> CO2 + Aminoacetone  (cytosol)
   Genes: none (spontaneous)

Tropane, piperidine and pyridine alkaloid biosynthesis
1. 2-Aminoadipate 6-semialdehyde (rxn01664), EC 1.4.1.18
   2-Aminoadipate 6-semialdehyde -> H2O + H+ + delta1-Piperideine-6-L-carboxylate  (cytosol)
   Genes: none (spontaneous)

Lysine degradation
1. 6-Amino-2-oxohexanoate cyclation (rxn02916)
   2-Oxo-6-aminocaproate -> H2O + H+ + delta1-Piperideine-2-carboxylate  (cytosol)
   Genes: none (spontaneous)

Riboflavin metabolism
1. ATP:riboflavin 5'-phosphotransferase (rxn00392), EC 2.7.1.26
   ATP + Riboflavin <-> ADP + FMN  (cytosol)
   Genes: GAPFILLING
2. ATP:FMN adenylyltransferase (rxn00122), EC 2.7.7.2
   ATP + FMN -> PPi + FAD  (cytosol)
   Genes: GAPFILLING

Streptomycin biosynthesis
1. ATP:D-glucose 6-phosphotransferase (rxn00216), EC 2.7.1.2
   ATP + D-Glucose <-> ADP + D-glucose-6-phosphate  (cytosol)
   Genes: GAPFILLING

Alanine, aspartate and glutamate metabolism
1. L-Glutamine:D-fructose-6-phosphate aminotransferase (hexose (rxn00555), EC 2.6.1.16
   L-Glutamine + D-fructose-6-phosphate <-> L-Glutamate + D-Glucosamine phosphate  (cytosol)
   Genes: GAPFILLING

trehalose biosynthesis I
1. UDPglucose:D-glucose-6-phosphate 1-alpha-D-glucosyltransferase (rxn00605), EC 2.4.1.15
   UDP-glucose + D-glucose-6-phosphate <-> UDP + Trehalose 6-phosphate  (cytosol)
   Genes: GAPFILLING

Starch and sucrose metabolism
1. alpha,alpha-Trehalose-6-phosphate phosphoglucohydrolase (rxn00606), EC 3.2.1.93
   H2O + Trehalose 6-phosphate <-> D-Glucose + D-glucose-6-phosphate  (cytosol)
   Genes: GAPFILLING

One carbon pool by folate
1. 5-methyltetrahydrofolate:NAD+ oxidoreductase (rxn04954), EC 1.5.1.20
   NAD + 5-Methyltetrahydrofolate <-> NADH + H+ + 5-10-Methylenetetrahydrofolate  (cytosol)
   Genes: GAPFILLING